Cardiolipin Biosynthesis CL(i-12:0/i-12:0/i-20:0/a-13:0)[rac] (SMP0376563)

Organism: Homo sapiens
Category: Metabolite Pathway / Metabolic

Description:
Cardiolipin (CL) is an important component of the inner mitochondrial membrane where it constitutes about 20% of the total lipid composition. It is essential for the optimal function of numerous enzymes that are involved in mitochondrial energy metabolism (Wikipedia). Cardiolipin biosynthesis occurs mainly in the mitochondria, but there also exists an alternative synthesis route for CDP-diacylglycerol that takes place in the endoplasmic reticulum. This second route may supplement this pathway. All membrane-localized enzymes are coloured dark green in the image. First, dihydroxyacetone phosphate (or glycerone phosphate) from glycolysis is used by the cytosolic enzyme glycerol-3-phosphate dehydrogenase [NAD(+)] to synthesize sn-glycerol 3-phosphate. Second, the mitochondrial outer membrane enzyme glycerol-3-phosphate acyltransferase esterifies an acyl-group to the sn-1 position of sn-glycerol 3-phosphate to form 1-acyl-sn-glycerol 3-phosphate (lysophosphatidic acid or LPA). Third, the enzyme 1-acyl-sn-glycerol-3-phosphate acyltransferase converts LPA into phosphatidic acid (PA or 1,2-diacyl-sn-glycerol 3-phosphate) by esterifying an acyl-group to the sn-2 position of the glycerol backbone. PA is then transferred to the inner mitochondrial membrane to continue cardiolipin synthesis. Fourth, magnesium-dependent phosphatidate cytidylyltransferase catalyzes the conversion of PA into CDP-diacylglycerol. Fifth, CDP-diacylglycerol--glycerol-3-phosphate 3-phosphatidyltransferase synthesizes phosphatidylglycerophosphate (PGP). Sixth, phosphatidylglycerophosphatase and protein-tyrosine phosphatase dephosphorylates PGP to form phosphatidylglycerol (PG). Last, cardiolipin synthase catalyzes the synthesis of cardiolipin by transferring a phosphatidyl group from a second CDP-diacylglycerol to PG. It requires a divalent metal cation cofactor.

Proteins:
Glycerol-3-phosphate dehydrogenase [NAD(+)], cytoplasmic (GPD1, P21695); 1-Acyl-sn-glycerol-3-phosphate acyltransferase epsilon (AGPAT5, Q9NUQ2); Phosphatidate cytidylyltransferase 2 (CDS2, O95674); CDP-diacylglycerol--glycerol-3-phosphate 3-phosphatidyltransferase, mitochondrial (PGS1, Q32NB8); Phosphatidylglycerophosphatase and protein-tyrosine phosphatase 1 (PTPMT1, Q8WUK0); Cardiolipin synthase (CRLS1, Q9UJA2); Glycerol-3-phosphate acyltransferase

Genes in the diagram:
GPAM

Metabolites:
CDP-DG(i-12:0/i-12:0); CDP-DG(i-20:0/a-13:0); Coenzyme A; Cytidine monophosphate; Cytidine triphosphate; Dihydroxyacetone phosphate; Glycerol 3-phosphate; Hydrogen Ion; Isododecanoyl-CoA; LysoPA(i-12:0/0:0); NAD; NADH; PA(i-12:0/i-12:0); PG(16:0/16:0); PGP(i-12:0/i-12:0); Phosphate; Pyrophosphate; Water

Reactions among these elements:
1. Dihydroxyacetone phosphate + NADH => Glycerol 3-phosphate + NAD; catalyst: Glycerol-3-phosphate dehydrogenase [NAD(+)], cytoplasmic (GPD1)
2. Isododecanoyl-CoA + Glycerol 3-phosphate => Coenzyme A + LysoPA(i-12:0/0:0); catalyst: Glycerol-3-phosphate acyltransferase (GPAM)
3. LysoPA(i-12:0/0:0) + Isododecanoyl-CoA => PA(i-12:0/i-12:0) + Coenzyme A; catalyst: 1-Acyl-sn-glycerol-3-phosphate acyltransferase epsilon (AGPAT5)
4. Cytidine triphosphate + PA(i-12:0/i-12:0) => Pyrophosphate + CDP-DG(i-12:0/i-12:0); catalyst: Phosphatidate cytidylyltransferase 2 (CDS2)
5. CDP-DG(i-12:0/i-12:0) + Glycerol 3-phosphate => PGP(i-12:0/i-12:0) + Cytidine monophosphate; catalyst: CDP-diacylglycerol--glycerol-3-phosphate 3-phosphatidyltransferase, mitochondrial (PGS1)

References:
PMID 16678169, PMID 21173190, PMID 22409430, PMID 16460752, PMID 24549054, PMID 7772607, PMID 14702039, PMID 17974005